Biosynthesis of secondary metabolites - Azospirillum ramasamyi (part 1 of 3)
KEGG pathway azm01110
Organism: Azospirillum ramasamyi (Prokaryotes > Bacteria > Alphaproteobacteria > Azospirillum)
Projected from a reference pathway through KEGG orthologs, so not all of it need apply to this organism.
Class: Pathway map

## Valine/isoleucine biosynthesis, pyruvate => valine / 2-oxobutanoate => isoleucine (module M00019, complete in this genome)
1. Pyruvate <=> (S)-2-Acetolactate. (S)-2-Acetolactate + CO2 <=> 2 Pyruvate (R00226, EC 2.2.1.6). Catalysed by acetolactate synthase I/II/III large subunit: DM194_08165, DM194_18435; acetolactate synthase I/III small subunit: DM194_08160.
2. (S)-2-Acetolactate <=> 3-Hydroxy-3-methyl-2-oxobutanoic acid (R05071, EC 1.1.1.86). Catalysed by ketol-acid reductoisomerase: DM194_08155.
3. 3-Hydroxy-3-methyl-2-oxobutanoic acid <=> (R)-2,3-Dihydroxy-3-methylbutanoate. (R)-2,3-Dihydroxy-3-methylbutanoate + NADP+ <=> 3-Hydroxy-3-methyl-2-oxobutanoic acid + NADPH + H+ (R04440, EC 1.1.1.86). Catalysed by ketol-acid reductoisomerase: DM194_08155.
Alternative to steps 2-3: (S)-2-Acetolactate => (R)-2,3-Dihydroxy-3-methylbutanoate. (R)-2,3-Dihydroxy-3-methylbutanoate + NADP+ <=> (S)-2-Acetolactate + NADPH + H+ (R04439, EC 1.1.1.86). Catalysed by ketol-acid reductoisomerase: DM194_08155.
4. (R)-2,3-Dihydroxy-3-methylbutanoate <=> 3-Methyl-2-oxobutanoic acid. (R)-2,3-Dihydroxy-3-methylbutanoate <=> 3-Methyl-2-oxobutanoic acid + H2O (R04441, EC 4.2.1.9). Catalysed by dihydroxy-acid dehydratase: DM194_23960.
5. 3-Methyl-2-oxobutanoic acid <=> L-Valine. L-Valine + 2-Oxoglutarate <=> 3-Methyl-2-oxobutanoic acid + L-Glutamate (R01214, EC 2.6.1.42). Catalysed by branched-chain amino acid aminotransferase: DM194_10780, DM194_18120.
6. New starting compound: 2-Oxobutanoate <=> (S)-2-Aceto-2-hydroxybutanoate. Pyruvate + 2-Oxobutanoate <=> (S)-2-Aceto-2-hydroxybutanoate + CO2 (R08648, EC 2.2.1.6). Catalysed by acetolactate synthase I/II/III large subunit: DM194_08165, DM194_18435; acetolactate synthase I/III small subunit: DM194_08160.
7. (S)-2-Aceto-2-hydroxybutanoate <=> (R)-3-Hydroxy-3-methyl-2-oxopentanoate (R05069, EC 1.1.1.86). Catalysed by ketol-acid reductoisomerase: DM194_08155.
8. (R)-3-Hydroxy-3-methyl-2-oxopentanoate <=> (R)-2,3-Dihydroxy-3-methylpentanoate. (R)-2,3-Dihydroxy-3-methylpentanoate + NADP+ <=> (R)-3-Hydroxy-3-methyl-2-oxopentanoate + NADPH + H+ (R05068, EC 1.1.1.86). Catalysed by ketol-acid reductoisomerase: DM194_08155.
9. (R)-2,3-Dihydroxy-3-methylpentanoate <=> (S)-3-Methyl-2-oxopentanoic acid. (R)-2,3-Dihydroxy-3-methylpentanoate <=> (S)-3-Methyl-2-oxopentanoic acid + H2O (R05070, EC 4.2.1.9). Catalysed by dihydroxy-acid dehydratase: DM194_23960.
10. (S)-3-Methyl-2-oxopentanoic acid <=> L-Isoleucine. L-Isoleucine + 2-Oxoglutarate <=> (S)-3-Methyl-2-oxopentanoic acid + L-Glutamate (R02199, EC 2.6.1.42). Catalysed by branched-chain amino acid aminotransferase: DM194_10780, DM194_18120.

## Histidine biosynthesis, PRPP => histidine (module M00026, complete in this genome)
1. 5-Phospho-alpha-D-ribose 1-diphosphate <=> 1-(5-Phospho-D-ribosyl)-ATP. 1-(5-Phospho-D-ribosyl)-ATP + Diphosphate <=> ATP + 5-Phospho-alpha-D-ribose 1-diphosphate (R01071, EC 2.4.2.17). Catalysed by ATP phosphoribosyltransferase: DM194_23115; ATP phosphoribosyltransferase regulatory subunit: DM194_17280.
2. 1-(5-Phospho-D-ribosyl)-ATP <=> Phosphoribosyl-AMP. 1-(5-Phospho-D-ribosyl)-ATP + H2O <=> Phosphoribosyl-AMP + Diphosphate (R04035, EC 3.6.1.31). Catalysed by phosphoribosyl-ATP pyrophosphohydrolase: hisE (DM194_08120), DM194_11810.
3. Phosphoribosyl-AMP <=> 5-(5-Phospho-D-ribosylaminoformimino)-1-(5-phosphoribosyl)-imidazole-4-carboxamide. Phosphoribosyl-AMP + H2O <=> 5-(5-Phospho-D-ribosylaminoformimino)-1-(5-phosphoribosyl)-imidazole-4-carboxamide (R04037, EC 3.5.4.19). Catalysed by phosphoribosyl-AMP cyclohydrolase: DM194_06180.
4. 5-(5-Phospho-D-ribosylaminoformimino)-1-(5-phosphoribosyl)-imidazole-4-carboxamide <=> N-(5'-Phospho-D-1'-ribulosylformimino)-5-amino-1-(5''-phospho-D-ribosyl)-4-imidazolecarboxamide (R04640, EC 5.3.1.16). Catalysed by phosphoribosylformimino-5-aminoimidazole carboxamide ribotide isomerase: hisA (DM194_11800), DM194_22130.
5. N-(5'-Phospho-D-1'-ribulosylformimino)-5-amino-1-(5''-phospho-D-ribosyl)-4-imidazolecarboxamide <=> D-erythro-1-(Imidazol-4-yl)glycerol 3-phosphate. N-(5'-Phospho-D-1'-ribulosylformimino)-5-amino-1-(5''-phospho-D-ribosyl)-4-imidazolecarboxamide + L-Glutamine <=> D-erythro-1-(Imidazol-4-yl)glycerol 3-phosphate + 1-(5'-Phosphoribosyl)-5-amino-4-imidazolecarboxamide + L-Glutamate (R04558, EC 4.3.2.10). Catalysed by imidazole glycerol-phosphate synthase subunit HisF: DM194_11805; imidazole glycerol-phosphate synthase subunit HisH: DM194_11790.
6. D-erythro-1-(Imidazol-4-yl)glycerol 3-phosphate <=> 3-(Imidazol-4-yl)-2-oxopropyl phosphate. D-erythro-1-(Imidazol-4-yl)glycerol 3-phosphate <=> 3-(Imidazol-4-yl)-2-oxopropyl phosphate + H2O (R03457, EC 4.2.1.19). Catalysed by imidazoleglycerol-phosphate dehydratase: DM194_11785.
7. 3-(Imidazol-4-yl)-2-oxopropyl phosphate <=> L-Histidinol phosphate. L-Histidinol phosphate + 2-Oxoglutarate <=> 3-(Imidazol-4-yl)-2-oxopropyl phosphate + L-Glutamate (R03243, EC 2.6.1.9). Catalysed by histidinol-phosphate aminotransferase: DM194_06150, DM194_16250.
8. L-Histidinol phosphate <=> L-Histidinol. L-Histidinol phosphate + H2O <=> L-Histidinol + Orthophosphate (R03013, EC 3.1.3.15). Catalysed by histidinol-phosphatase: hisN (DM194_00730).
9. L-Histidinol <=> L-Histidinal. L-Histidinol + NAD+ <=> L-Histidinal + NADH + H+ (R03012, EC 1.1.1.23). Catalysed by histidinol dehydrogenase: hisD (DM194_23120).
10. L-Histidinal <=> L-Histidine. L-Histidinal + H2O + NAD+ <=> L-Histidine + NADH + H+ (R01163, EC 1.1.1.23). Catalysed by histidinol dehydrogenase: hisD.

## Shikimate pathway, phosphoenolpyruvate + erythrose-4P => chorismate (module M00022, complete in this genome)
1. Phosphoenolpyruvate + D-Erythrose 4-phosphate <=> 2-Dehydro-3-deoxy-D-arabino-heptonate 7-phosphate. Phosphoenolpyruvate + D-Erythrose 4-phosphate + H2O <=> 2-Dehydro-3-deoxy-D-arabino-heptonate 7-phosphate + Orthophosphate (R01826, EC 2.5.1.54). Catalysed by 3-deoxy-7-phosphoheptulonate synthase: DM194_16640.
2. 2-Dehydro-3-deoxy-D-arabino-heptonate 7-phosphate <=> 3-Dehydroquinate. 2-Dehydro-3-deoxy-D-arabino-heptonate 7-phosphate <=> 3-Dehydroquinate + Orthophosphate (R03083, EC 4.2.3.4). Catalysed by 3-dehydroquinate synthase: DM194_11225.
3. 3-Dehydroquinate <=> 3-Dehydroshikimate. 3-Dehydroquinate <=> 3-Dehydroshikimate + H2O (R03084, EC 4.2.1.10). Catalysed by 3-dehydroquinate dehydratase II: aroQ (DM194_03505).
4. 3-Dehydroshikimate <=> Shikimate. Shikimate + NADP+ <=> 3-Dehydroshikimate + NADPH + H+ (R02413, EC 1.1.1.25). Catalysed by shikimate dehydrogenase: DM194_11715.
5. Shikimate <=> Shikimate 3-phosphate. ATP + Shikimate <=> ADP + Shikimate 3-phosphate (R02412, EC 2.7.1.71). Catalysed by shikimate kinase: DM194_11230.
6. Shikimate 3-phosphate <=> 5-O-(1-Carboxyvinyl)-3-phosphoshikimate. Phosphoenolpyruvate + Shikimate 3-phosphate <=> Orthophosphate + 5-O-(1-Carboxyvinyl)-3-phosphoshikimate (R03460, EC 2.5.1.19). Catalysed by 3-phosphoshikimate 1-carboxyvinyltransferase: aroA (DM194_00445).
7. 5-O-(1-Carboxyvinyl)-3-phosphoshikimate <=> Chorismate. 5-O-(1-Carboxyvinyl)-3-phosphoshikimate <=> Chorismate + Orthophosphate (R01714, EC 4.2.3.5). Catalysed by chorismate synthase: DM194_08345.

## Tryptophan biosynthesis, chorismate => tryptophan (module M00023, complete in this genome)
1. Chorismate <=> Anthranilate. Chorismate + Ammonia <=> Anthranilate + Pyruvate + H2O (R00985, EC 4.1.3.27). Catalysed by anthranilate synthase component I: DM194_03795; anthranilate synthase component II: DM194_04065; anthranilate synthase: DM194_05210. Alternatively: Chorismate + L-Glutamine <=> Anthranilate + Pyruvate + L-Glutamate (R00986, EC 4.1.3.27). Catalysed by anthranilate synthase component I: DM194_03795; anthranilate synthase component II: DM194_04065; anthranilate synthase: DM194_05210.
2. Anthranilate <=> N-(5-Phospho-D-ribosyl)anthranilate. N-(5-Phospho-D-ribosyl)anthranilate + Diphosphate <=> Anthranilate + 5-Phospho-alpha-D-ribose 1-diphosphate (R01073, EC 2.4.2.18). Catalysed by anthranilate phosphoribosyltransferase: trpD (DM194_04060).
3. N-(5-Phospho-D-ribosyl)anthranilate <=> 1-(2-Carboxyphenylamino)-1-deoxy-D-ribulose 5-phosphate (R03509, EC 5.3.1.24). Catalysed by phosphoribosylanthranilate isomerase: DM194_10410.
4. 1-(2-Carboxyphenylamino)-1-deoxy-D-ribulose 5-phosphate <=> Indoleglycerol phosphate. 1-(2-Carboxyphenylamino)-1-deoxy-D-ribulose 5-phosphate <=> Indoleglycerol phosphate + CO2 + H2O (R03508, EC 4.1.1.48). Catalysed by indole-3-glycerol phosphate synthase: DM194_04055.
5. Indoleglycerol phosphate <=> L-Tryptophan. L-Serine + Indoleglycerol phosphate <=> L-Tryptophan + D-Glyceraldehyde 3-phosphate + H2O (R02722, EC 4.2.1.20). Catalysed by tryptophan synthase alpha chain: DM194_11290; tryptophan synthase beta chain: trpB (DM194_11285).

## Glyoxylate cycle (module M00012, complete in this genome)
1. Acetyl-CoA + Oxaloacetate <=> Citrate. Citrate + CoA <=> Acetyl-CoA + H2O + Oxaloacetate (R00351, EC 2.3.3.1). Catalysed by citrate synthase: gltA (DM194_04020), gltA (DM194_25235).
2. Citrate <=> cis-Aconitate. Citrate <=> cis-Aconitate + H2O (R01325, EC 4.2.1.3). Catalysed by aconitate hydratase: acnA (DM194_09450); aconitate hydratase 2 / 2-methylisocitrate dehydratase: acnB (DM194_17460).
3. cis-Aconitate <=> Isocitrate. Isocitrate <=> cis-Aconitate + H2O (R01900, EC 4.2.1.3). Catalysed by aconitate hydratase: acnA; aconitate hydratase 2 / 2-methylisocitrate dehydratase: acnB.
4. Isocitrate <=> Glyoxylate. Isocitrate <=> Succinate + Glyoxylate (R00479, EC 4.1.3.1). Catalysed by isocitrate/methylisocitrate lyase: DM194_23345.
5. Acetyl-CoA + Glyoxylate <=> (S)-Malate. (S)-Malate + CoA <=> Acetyl-CoA + H2O + Glyoxylate (R00472, EC 2.3.3.9). Catalysed by malate synthase: DM194_09975, DM194_17320.
6. (S)-Malate <=> Oxaloacetate. (S)-Malate + NAD+ <=> Oxaloacetate + NADH + H+ (R00342, EC 1.1.1.37). Catalysed by malate dehydrogenase: mdh (DM194_00585).

## Threonine biosynthesis, aspartate => homoserine => threonine (module M00018, complete in this genome)
1. L-Aspartate <=> 4-Phospho-L-aspartate. ATP + L-Aspartate <=> ADP + 4-Phospho-L-aspartate (R00480, EC 2.7.2.4). Catalysed by aspartate kinase: DM194_11010.
2. 4-Phospho-L-aspartate <=> L-Aspartate 4-semialdehyde. L-Aspartate 4-semialdehyde + Orthophosphate + NADP+ <=> 4-Phospho-L-aspartate + NADPH + H+ (R02291, EC 1.2.1.11). Catalysed by aspartate-semialdehyde dehydrogenase: DM194_04210, DM194_09235.
3. L-Aspartate 4-semialdehyde <=> L-Homoserine. L-Homoserine + NAD+ <=> L-Aspartate 4-semialdehyde + NADH + H+ (R01773, EC 1.1.1.3). Catalysed by homoserine dehydrogenase: DM194_05980. Alternatively: L-Homoserine + NADP+ <=> L-Aspartate 4-semialdehyde + NADPH + H+ (R01775, EC 1.1.1.3). Catalysed by homoserine dehydrogenase: DM194_05980.
4. L-Homoserine <=> O-Phospho-L-homoserine. ATP + L-Homoserine <=> ADP + O-Phospho-L-homoserine (R01771, EC 2.7.1.39). Catalysed by homoserine kinase type II: DM194_04805.
5. O-Phospho-L-homoserine <=> L-Threonine. O-Phospho-L-homoserine + H2O <=> L-Threonine + Orthophosphate (R01466, EC 4.2.3.1). Catalysed by threonine synthase: DM194_02930, DM194_22175.

## Trehalose biosynthesis, D-glucose-1P => trehalose (module M00565, complete in this genome)
1. D-Glucose 1-phosphate <=> ADP-glucose. ATP + D-Glucose 1-phosphate <=> Diphosphate + ADP-glucose (R00948, EC 2.7.7.27). Catalysed by glucose-1-phosphate adenylyltransferase: glgC (DM194_00210).
2. ADP-glucose <=> Amylose. ADP-glucose + Amylose <=> ADP + Amylose (R02421, EC 2.4.1.21). Catalysed by starch synthase: DM194_00205.
3. Amylose <=> Starch (R02110, EC 2.4.1.18). Catalysed by 1,4-alpha-glucan branching enzyme: DM194_15295.
4. Starch <=> Maltodextrin. Starch + n H2O <=> (n+1) Maltodextrin (R11261, EC 3.2.1.68). Catalysed by isoamylase: glgX (DM194_15290), glgX (DM194_17830).
5. Maltodextrin <=> 1-alpha-D-[(1->4)-alpha-D-Glucosyl](n-1)-alpha-D-glucopyranoside (R01824, EC 5.4.99.15). Catalysed by (1->4)-alpha-D-glucan 1-alpha-D-glucosylmutase: treY (DM194_13495).
6. 1-alpha-D-[(1->4)-alpha-D-Glucosyl](n-1)-alpha-D-glucopyranoside <=> alpha,alpha-Trehalose. 1-alpha-D-[(1->4)-alpha-D-Glucosyl](n-1)-alpha-D-glucopyranoside + H2O <=> alpha,alpha-Trehalose + Maltodextrin (R11256, EC 3.2.1.141). Catalysed by maltooligosyltrehalose trehalohydrolase: treZ (DM194_03450).

## Leucine biosynthesis, 2-oxoisovalerate => 2-oxoisocaproate (module M00432, complete in this genome)
1. 3-Methyl-2-oxobutanoic acid + Acetyl-CoA <=> alpha-Isopropylmalate. alpha-Isopropylmalate + CoA <=> Acetyl-CoA + 3-Methyl-2-oxobutanoic acid + H2O (R01213, EC 2.3.3.13). Catalysed by 2-isopropylmalate synthase: leuA (DM194_08395), DM194_09300.
2. alpha-Isopropylmalate <=> (2R,3S)-3-Isopropylmalate. alpha-Isopropylmalate <=> 2-Isopropylmaleate + H2O (R03968, EC 4.2.1.33). Catalysed by 3-isopropylmalate/(R)-2-methylmalate dehydratase large subunit: leuC (DM194_09225), leuC (DM194_15685), DM194_19900; 3-isopropylmalate/(R)-2-methylmalate dehydratase small subunit: leuD (DM194_02640), leuD (DM194_15680), DM194_19895. Then: (2R,3S)-3-Isopropylmalate <=> 2-Isopropylmaleate + H2O (R04001, EC 4.2.1.33). Catalysed by 3-isopropylmalate/(R)-2-methylmalate dehydratase large subunit: leuC, DM194_19900; 3-isopropylmalate/(R)-2-methylmalate dehydratase small subunit: leuD, DM194_19895.
3. (2R,3S)-3-Isopropylmalate => 4-Methyl-2-oxopentanoate. (2R,3S)-3-Isopropylmalate + NAD+ <=> (2S)-2-Isopropyl-3-oxosuccinate + NADH + H+ (R04426, EC 1.1.1.85). Catalysed by 3-isopropylmalate dehydrogenase: leuB (DM194_02645). Then: 4-Methyl-2-oxopentanoate + CO2 <=> (2S)-2-Isopropyl-3-oxosuccinate (R01652). Non-enzymatic.

## dTDP-L-Rha biosynthesis, Glc-1P => dTDP-L-Rha (module M00793, complete in this genome)
1. D-Glucose 1-phosphate <=> dTDP-glucose. dTTP + D-Glucose 1-phosphate <=> Diphosphate + dTDP-glucose (R02328, EC 2.7.7.24). Catalysed by glucose-1-phosphate thymidylyltransferase: rfbA (DM194_27285).
2. dTDP-glucose <=> dTDP-4-oxo-6-deoxy-D-glucose. dTDP-glucose <=> dTDP-4-oxo-6-deoxy-D-glucose + H2O (R06513, EC 4.2.1.46). Catalysed by dTDP-glucose 4,6-dehydratase: rfbB (DM194_27275).
3. dTDP-4-oxo-6-deoxy-D-glucose <=> dTDP-4-dehydro-beta-L-rhamnose (R06514, EC 5.1.3.13). Catalysed by dTDP-4-dehydrorhamnose 3,5-epimerase: rfbC (DM194_27270).
4. dTDP-4-dehydro-beta-L-rhamnose <=> dTDP-L-rhamnose. dTDP-L-rhamnose + NADP+ <=> dTDP-4-dehydro-beta-L-rhamnose + NADPH + H+ (R02777, EC 1.1.1.133). Catalysed by dTDP-4-dehydrorhamnose reductase: rfbD (DM194_27280).

## Phenylalanine biosynthesis, chorismate => phenylpyruvate => phenylalanine (module M00024, complete in this genome)
1. Chorismate <=> Prephenate (R01715, EC 5.4.99.5). Catalysed by chorismate mutase / prephenate dehydratase: pheA (DM194_16245).
2. Prephenate <=> Phenylpyruvate. Prephenate <=> Phenylpyruvate + H2O + CO2 (R01373, EC 4.2.1.51). Catalysed by prephenate dehydratase: DM194_00740; chorismate mutase / prephenate dehydratase: pheA.
3. Phenylpyruvate <=> L-Phenylalanine. L-Phenylalanine + 2-Oxoglutarate <=> Phenylpyruvate + L-Glutamate (R00694, EC 2.6.1.1, 2.6.1.57, 2.6.1.9). Catalysed by aspartate aminotransferase: DM194_10710; histidinol-phosphate aminotransferase: DM194_06150, DM194_16250; aromatic-amino-acid transaminase: DM194_16830.

## Tyrosine biosynthesis, chorismate => arogenate => tyrosine (module M00040, complete in this genome)
1. Chorismate <=> Prephenate. Reaction R01715 (pheA), as in step 1 of module M00024.
2. Prephenate <=> L-Arogenate. Oxaloacetate + L-Arogenate <=> L-Aspartate + Prephenate (R01731, EC 2.6.1.57). Catalysed by aromatic-amino-acid transaminase: DM194_16830.
3. L-Arogenate <=> L-Tyrosine. L-Arogenate + NAD+ <=> L-Tyrosine + CO2 + NADH + H+ (R00732, EC 1.3.1.43). Catalysed by cyclohexadieny/prephenate dehydrogenase: DM194_23360.

## Cysteine biosynthesis, serine => cysteine (module M00021, complete in this genome)
1. L-Serine <=> O-Acetyl-L-serine. L-Serine + Acetyl-CoA <=> O-Acetyl-L-serine + CoA (R00586, EC 2.3.1.30). Catalysed by serine O-acetyltransferase: cysE (DM194_01950), cysE (DM194_07575), DM194_13760, cysE (DM194_23175).
2. O-Acetyl-L-serine + Hydrogen sulfide <=> L-Cysteine. O-Acetyl-L-serine + Hydrogen sulfide <=> L-Cysteine + Acetate (R00897, EC 2.5.1.47). Catalysed by cysteine synthase: DM194_03890, DM194_06120, cysK (DM194_10185).

## Heme biosynthesis, plants and bacteria, glutamate => heme (module M00121, partly present)
1. L-Glutamate <=> L-Glutamyl-tRNA(Glu). tRNA(Glu) + L-Glutamate + ATP <=> L-Glutamyl-tRNA(Glu) + Diphosphate + AMP (R05578, EC 6.1.1.17). Catalysed by glutamyl-tRNA synthetase: DM194_04025, DM194_08685.
2. L-Glutamyl-tRNA(Glu) <=> (S)-4-Amino-5-oxopentanoate. L-Glutamyl-tRNA(Glu) + NADPH + H+ <=> (S)-4-Amino-5-oxopentanoate + tRNA(Glu) + NADP+ (R04109, EC 1.2.1.70). Catalysed by glutamyl-tRNA reductase: DM194_10985.
3. (S)-4-Amino-5-oxopentanoate <=> 5-Aminolevulinate. Reaction R02272. No gene is listed for this step.
4. 5-Aminolevulinate <=> Porphobilinogen. 2 5-Aminolevulinate <=> Porphobilinogen + 2 H2O (R00036, EC 4.2.1.24). Catalysed by porphobilinogen synthase: DM194_04115.
5. Porphobilinogen <=> Hydroxymethylbilane. 4 Porphobilinogen + H2O <=> Hydroxymethylbilane + 4 Ammonia (R00084, EC 2.5.1.61). Catalysed by hydroxymethylbilane synthase: DM194_09915.
6. Hydroxymethylbilane <=> Uroporphyrinogen III. Hydroxymethylbilane <=> Uroporphyrinogen III + H2O (R03165, EC 4.2.1.75). Catalysed by uroporphyrinogen-III synthase: DM194_09920, DM194_25480.
7. Uroporphyrinogen III <=> Coproporphyrinogen III. Uroporphyrinogen III <=> Coproporphyrinogen III + 4 CO2 (R03197, EC 4.1.1.37). Catalysed by uroporphyrinogen decarboxylase: DM194_11730.
8. Coproporphyrinogen III <=> Protoporphyrinogen IX. Coproporphyrinogen III + Oxygen <=> Protoporphyrinogen IX + 2 CO2 + 2 H2O (R03220, EC 1.3.3.3). Catalysed by coproporphyrinogen III oxidase: DM194_18285. Alternatively: Coproporphyrinogen III + 2 S-Adenosyl-L-methionine <=> Protoporphyrinogen IX + 2 CO2 + 2 L-Methionine + 2 5'-Deoxyadenosine (R06895, EC 1.3.98.3). Catalysed by oxygen-independent coproporphyrinogen III oxidase: hemN (DM194_10465).
9. Protoporphyrinogen IX => Protoporphyrin. Protoporphyrinogen IX + 3 Acceptor <=> Protoporphyrin + 3 Reduced acceptor (R12605, EC 1.3.99.-). Catalysed by protoporphyrinogen IX oxidase: hemJ (DM194_11740), DM194_20595.
10. Protoporphyrin <=> Heme. Protoporphyrin + Fe2+ <=> Heme + 2 H+ (R00310, EC 4.98.1.1). Catalysed by protoporphyrin/coproporphyrin ferrochelatase: hemH (DM194_11735).

## Riboflavin biosynthesis, plants and bacteria, GTP => riboflavin/FMN/FAD (module M00125, partly present)
1. GTP <=> 2,5-Diamino-6-(5-phospho-D-ribosylamino)pyrimidin-4(3H)-one. GTP + 4 H2O <=> Formate + 2,5-Diamino-6-(5-phospho-D-ribosylamino)pyrimidin-4(3H)-one + 2 Orthophosphate (R00425, EC 3.5.4.25). Catalysed by GTP cyclohydrolase II: ribA (DM194_12645); 3,4-dihydroxy 2-butanone 4-phosphate synthase / GTP cyclohydrolase II: ribB (DM194_03260).
2. 2,5-Diamino-6-(5-phospho-D-ribosylamino)pyrimidin-4(3H)-one <=> 5-Amino-6-(5'-phosphoribosylamino)uracil. 2,5-Diamino-6-(5-phospho-D-ribosylamino)pyrimidin-4(3H)-one + H2O <=> 5-Amino-6-(5'-phosphoribosylamino)uracil + Ammonia (R03459, EC 3.5.4.26). Catalysed by diaminohydroxyphosphoribosylaminopyrimidine deaminase / 5-amino-6-(5-phosphoribosylamino)uracil reductase: ribD (DM194_03270).
3. 5-Amino-6-(5'-phosphoribosylamino)uracil <=> 5-Amino-6-(5'-phospho-D-ribitylamino)uracil. 5-Amino-6-(5'-phospho-D-ribitylamino)uracil + NADP+ <=> 5-Amino-6-(5'-phosphoribosylamino)uracil + NADPH + H+ (R03458, EC 1.1.1.193). Catalysed by diaminohydroxyphosphoribosylaminopyrimidine deaminase / 5-amino-6-(5-phosphoribosylamino)uracil reductase: ribD.
4. 5-Amino-6-(5'-phospho-D-ribitylamino)uracil <=> 5-Amino-6-(1-D-ribitylamino)uracil. Reaction R07280. No gene is listed for this step.
5. New starting compound: D-Ribulose 5-phosphate <=> L-3,4-Dihydroxybutan-2-one 4-phosphate. D-Ribulose 5-phosphate <=> L-3,4-Dihydroxybutan-2-one 4-phosphate + Formate (R07281, EC 4.1.99.12). Catalysed by 3,4-dihydroxy 2-butanone 4-phosphate synthase / GTP cyclohydrolase II: ribB.
6. 5-Amino-6-(1-D-ribitylamino)uracil + L-3,4-Dihydroxybutan-2-one 4-phosphate <=> 6,7-Dimethyl-8-(D-ribityl)lumazine. 5-Amino-6-(1-D-ribitylamino)uracil + L-3,4-Dihydroxybutan-2-one 4-phosphate <=> 6,7-Dimethyl-8-(D-ribityl)lumazine + 2 H2O + Orthophosphate (R04457, EC 2.5.1.78). Catalysed by 6,7-dimethyl-8-ribityllumazine synthase: DM194_03255, DM194_14555.
7. 6,7-Dimethyl-8-(D-ribityl)lumazine <=> Riboflavin. 2 6,7-Dimethyl-8-(D-ribityl)lumazine <=> Riboflavin + 5-Amino-6-(1-D-ribitylamino)uracil (R00066, EC 2.5.1.9). Catalysed by riboflavin synthase: DM194_03265.
8. Riboflavin <=> FMN. ATP + Riboflavin <=> ADP + FMN (R00549, EC 2.7.1.26). Catalysed by riboflavin kinase / FMN adenylyltransferase: DM194_01800.
9. FMN <=> FAD. ATP + FMN <=> Diphosphate + FAD (R00161, EC 2.7.7.2). Catalysed by riboflavin kinase / FMN adenylyltransferase: DM194_01800.

## C5 isoprenoid biosynthesis, non-mevalonate pathway (module M00096, partly present)
1. D-Glyceraldehyde 3-phosphate + Pyruvate <=> 1-Deoxy-D-xylulose 5-phosphate. Pyruvate + D-Glyceraldehyde 3-phosphate <=> 1-Deoxy-D-xylulose 5-phosphate + CO2 (R05636, EC 2.2.1.7). Catalysed by 1-deoxy-D-xylulose-5-phosphate synthase: DM194_19210.
2. 1-Deoxy-D-xylulose 5-phosphate <=> 2-C-Methyl-D-erythritol 4-phosphate. 2-C-Methyl-D-erythritol 4-phosphate + NADP+ <=> 1-Deoxy-D-xylulose 5-phosphate + NADPH + H+ (R05688, EC 1.1.1.267). Catalysed by 1-deoxy-D-xylulose-5-phosphate reductoisomerase: DM194_03965.
3. 2-C-Methyl-D-erythritol 4-phosphate <=> 4-(Cytidine 5'-diphospho)-2-C-methyl-D-erythritol. 2-C-Methyl-D-erythritol 4-phosphate + CTP <=> 4-(Cytidine 5'-diphospho)-2-C-methyl-D-erythritol + Diphosphate (R05633, EC 2.7.7.60). Catalysed by 2-C-methyl-D-erythritol 4-phosphate cytidylyltransferase / 2-C-methyl-D-erythritol 2,4-cyclodiphosphate synthase: ispDF (DM194_04670).
4. 4-(Cytidine 5'-diphospho)-2-C-methyl-D-erythritol <=> 2-Phospho-4-(cytidine 5'-diphospho)-2-C-methyl-D-erythritol. 4-(Cytidine 5'-diphospho)-2-C-methyl-D-erythritol + ATP <=> 2-Phospho-4-(cytidine 5'-diphospho)-2-C-methyl-D-erythritol + ADP (R05634, EC 2.7.1.148). Catalysed by 4-diphosphocytidyl-2-C-methyl-D-erythritol kinase: DM194_25330.
5. 2-Phospho-4-(cytidine 5'-diphospho)-2-C-methyl-D-erythritol <=> 2-C-Methyl-D-erythritol 2,4-cyclodiphosphate. 2-Phospho-4-(cytidine 5'-diphospho)-2-C-methyl-D-erythritol <=> 2-C-Methyl-D-erythritol 2,4-cyclodiphosphate + CMP (R05637, EC 4.6.1.12). Catalysed by 2-C-methyl-D-erythritol 4-phosphate cytidylyltransferase / 2-C-methyl-D-erythritol 2,4-cyclodiphosphate synthase: ispDF.
6. 2-C-Methyl-D-erythritol 2,4-cyclodiphosphate <=> 1-Hydroxy-2-methyl-2-butenyl 4-diphosphate. 2-C-Methyl-D-erythritol 2,4-cyclodiphosphate + 2 Reduced ferredoxin <=> 1-Hydroxy-2-methyl-2-butenyl 4-diphosphate + H2O + 2 Oxidized ferredoxin (R08689, EC 1.17.7.1). Catalysed by (E)-4-hydroxy-3-methylbut-2-enyl-diphosphate synthase: DM194_10990. Alternatively: 1-Hydroxy-2-methyl-2-butenyl 4-diphosphate + H2O + Oxidized flavodoxin <=> 2-C-Methyl-D-erythritol 2,4-cyclodiphosphate + Reduced flavodoxin (R10859, EC 1.17.7.3). Catalysed by (E)-4-hydroxy-3-methylbut-2-enyl-diphosphate synthase: DM194_10990.
7. 1-Hydroxy-2-methyl-2-butenyl 4-diphosphate <=> Isopentenyl diphosphate. 1-Hydroxy-2-methyl-2-butenyl 4-diphosphate + 2 Reduced ferredoxin + 2 H+ <=> Isopentenyl diphosphate + 2 Oxidized ferredoxin + H2O (R05884, EC 1.17.7.4). Catalysed by 4-hydroxy-3-methylbut-2-en-1-yl diphosphate reductase: DM194_05065.
8. Isopentenyl diphosphate <=> Dimethylallyl diphosphate. Reaction R01123. No gene is listed for this step.

## Lysine biosynthesis, DAP aminotransferase pathway, aspartate => lysine (module M00527, partly present)
1. L-Aspartate <=> 4-Phospho-L-aspartate. Reaction R00480 (DM194_11010), as in step 1 of module M00018.
2. 4-Phospho-L-aspartate <=> L-Aspartate 4-semialdehyde. Reaction R02291 (DM194_04210, DM194_09235), as in step 2 of module M00018.
3. L-Aspartate 4-semialdehyde <=> (2S,4S)-4-Hydroxy-2,3,4,5-tetrahydrodipicolinate. L-Aspartate 4-semialdehyde + Pyruvate <=> (2S,4S)-4-Hydroxy-2,3,4,5-tetrahydrodipicolinate + H2O (R10147, EC 4.3.3.7). Catalysed by 4-hydroxy-tetrahydrodipicolinate synthase: DM194_04095, DM194_21155.
4. (2S,4S)-4-Hydroxy-2,3,4,5-tetrahydrodipicolinate <=> 2,3,4,5-Tetrahydrodipicolinate. 2,3,4,5-Tetrahydrodipicolinate + NAD+ + H2O <=> (2S,4S)-4-Hydroxy-2,3,4,5-tetrahydrodipicolinate + NADH + H+ (R04198, EC 1.17.1.8). Catalysed by 4-hydroxy-tetrahydrodipicolinate reductase: DM194_23315. Alternatively: 2,3,4,5-Tetrahydrodipicolinate + NADP+ + H2O <=> (2S,4S)-4-Hydroxy-2,3,4,5-tetrahydrodipicolinate + NADPH + H+ (R04199, EC 1.17.1.8). Catalysed by 4-hydroxy-tetrahydrodipicolinate reductase: DM194_23315.
5. 2,3,4,5-Tetrahydrodipicolinate <=> LL-2,6-Diaminoheptanedioate. Reaction R07613. No gene is listed for this step.
6. LL-2,6-Diaminoheptanedioate <=> meso-2,6-Diaminoheptanedioate (R02735, EC 5.1.1.7). Catalysed by diaminopimelate epimerase: DM194_02610.
7. meso-2,6-Diaminoheptanedioate <=> L-Lysine. meso-2,6-Diaminoheptanedioate <=> L-Lysine + CO2 (R00451, EC 4.1.1.20). Catalysed by diaminopimelate decarboxylase: lysA (DM194_24235).

## Ubiquinone biosynthesis, prokaryotes, chorismate (+ polyprenyl-PP) => ubiquinol (module M00117, partly present)
1. Chorismate <=> 4-Hydroxybenzoate. Reaction R01302. No gene is listed for this step.
2. 4-Hydroxybenzoate + all-trans-Polyprenyl diphosphate <=> 4-Hydroxy-3-polyprenylbenzoate. all-trans-Polyprenyl diphosphate + 4-Hydroxybenzoate <=> 4-Hydroxy-3-polyprenylbenzoate + Diphosphate (R05000, EC 2.5.1.39). Catalysed by 4-hydroxybenzoate polyprenyltransferase: DM194_02500.
3. 4-Hydroxy-3-polyprenylbenzoate <=> 2-Polyprenylphenol. 2-Polyprenylphenol + CO2 <=> 4-Hydroxy-3-polyprenylbenzoate (R04985, EC 4.1.1.98). Catalysed by 4-hydroxy-3-polyprenylbenzoate decarboxylase: DM194_08790; flavin prenyltransferase: DM194_05470.
4. 2-Polyprenylphenol <=> 2-Polyprenyl-6-hydroxyphenol. Reaction R08768. No gene is listed for this step.
5. 2-Polyprenyl-6-hydroxyphenol <=> 2-Polyprenyl-6-methoxyphenol. 2-Polyprenyl-6-hydroxyphenol + S-Adenosyl-L-methionine <=> 2-Polyprenyl-6-methoxyphenol + S-Adenosyl-L-homocysteine (R08769, EC 2.1.1.222). Catalysed by 2-polyprenyl-6-hydroxyphenyl methylase / 3-demethylubiquinone-9 3-methyltransferase: DM194_11015, DM194_26845.
6. 2-Polyprenyl-6-methoxyphenol <=> 2-Methoxy-6-all-trans-polyprenyl-1,4-benzoquinol. 2-Polyprenyl-6-methoxyphenol + Oxygen <=> 2-Methoxy-6-all-trans-polyprenyl-1,4-benzoquinol + H2O (R12658, EC 1.14.13.-). Catalysed by 2-octaprenyl-6-methoxyphenol hydroxylase: DM194_23265.
7. 2-Methoxy-6-all-trans-polyprenyl-1,4-benzoquinol <=> 5-Methoxy-2-methyl-3-(all-trans-polyprenyl)benzene-1,4-diol. S-Adenosyl-L-methionine + 2-Methoxy-6-all-trans-polyprenyl-1,4-benzoquinol <=> S-Adenosyl-L-homocysteine + 5-Methoxy-2-methyl-3-(all-trans-polyprenyl)benzene-1,4-diol (R09737, EC 2.1.1.201). Catalysed by demethylmenaquinone methyltransferase / 2-methoxy-6-polyprenyl-1,4-benzoquinol methylase: ubiE (DM194_00135), DM194_19675.
8. 5-Methoxy-2-methyl-3-(all-trans-polyprenyl)benzene-1,4-diol <=> 3-Demethylubiquinol. 5-Methoxy-2-methyl-3-(all-trans-polyprenyl)benzene-1,4-diol + Reduced acceptor + Oxygen <=> 3-Demethylubiquinol + Acceptor + H2O (R12067, EC 1.14.99.60). Catalysed by 3-demethoxyubiquinol 3-hydroxylase: DM194_09980.
9. 3-Demethylubiquinol <=> Ubiquinol. S-Adenosyl-L-methionine + 3-Demethylubiquinol <=> S-Adenosyl-L-homocysteine + Ubiquinol (R12657, EC 2.1.1.64). Catalysed by 2-polyprenyl-6-hydroxyphenyl methylase / 3-demethylubiquinone-9 3-methyltransferase: DM194_11015, DM194_26845.

## Siroheme biosynthesis, glutamyl-tRNA => siroheme (module M00846, partly present)
1. L-Glutamyl-tRNA(Glu) <=> (S)-4-Amino-5-oxopentanoate. Reaction R04109 (DM194_10985), as in step 2 of module M00121.
2. (S)-4-Amino-5-oxopentanoate <=> 5-Aminolevulinate. Reaction R02272. No gene is listed for this step.
